Path2Models BMID000000142083: Thiamine metabolism
Organism: Bacillus megaterium WSH-002
13 reactions and 14 genes.
The model assigns no subsystems; reactions are grouped by the KEGG pathway of their KEGG reaction, so a group may be only a fragment of its pathway. Arrows are two-way because the pipeline did not curate directions.

reaction | equation | compartment | EC | gene rule | PMID
MNXR55955_i: ATP:thiamine-diphosphate phosphotransferase | Thiamin triphosphate + ADP ⇌ ATP + Thiamine diphosphate | intracellular | 2.7.4.15, 2.7.6.2 | BMWSH_0996 | -
MNXR59170_i: ATP:thiamine diphosphotransferase | H(+) + AMP + Thiamine diphosphate ⇌ ATP + Thiamine | intracellular | 2.7.6.2 | BMWSH_0996 | -
MNXR59331_i: Thiamin hydrolase | H2O + Thiamine ⇌ H(+) + 4-amino-5-hydroxymethyl-2-methylpyrimidine + 5-(2-hydroxyethyl)-4-methylthiazole | intracellular | 3.5.99.2 | BMWSH_3107 or BMWSH_4357 | -
MNXR15334_i: R03472 | 4-amino-5-hydroxymethyl-2-methylpyrimidine ⇌ 5-amino-1-(5-phosphonato-D-ribosyl)imidazol-3-ium | intracellular | - | BMWSH_4796 | -
MNXR2985_i: ATP:4-amino-5-hydroxymethyl-2-methylpyrimidine 5-phosphotransferase | H(+) + ADP + 4-amino-2-methyl-5-phosphonatomethylpyrimidine(2-) ⇌ ATP + 4-amino-5-hydroxymethyl-2-methylpyrimidine | intracellular | 2.7.1.49 | BMWSH_4680 | -
MNXR2946_i: ATP:4-methyl-5-(2-hydroxyethyl)-thiazole 2-phosphotransferase | H(+) + ADP + 4-methyl-5-(2-phosphonatooxyethyl)thiazole(2-) ⇌ ATP + 5-(2-hydroxyethyl)-4-methylthiazole | intracellular | 2.7.1.50 | BMWSH_3088 | -
MNXR55944_i: Thiamin-triphosphate phosphohydrolase | Thiamin triphosphate + H2O ⇌ H(+) + Thiamine diphosphate + phosphate | intracellular | 3.6.1.28 | BMWSH_0996 | -
MNXR17317_i: glycine oxidase | 2-iminoacetate ⇌ glycine | intracellular | 1.4.3.19 | BMWSH_4684 | -
MNXR48815_i: L-cysteine:[ThiI] sulfurtransferase | L-cysteine zwitterion + [Enzyme]-cysteine ⇌ L-alanine zwitterion + [Enzyme]-S-sulfanylcysteine | intracellular | 2.8.1.7 | BMWSH_0281 or BMWSH_0445 or BMWSH_0598 or BMWSH_0627 | -
MNXR17315_i: R07461 | [Enzyme]-S-sulfanylcysteine + C15813 ⇌ C15814 | intracellular | - | BMWSH_0446 | -
MNXR55840_i: ATP:4-amino-2-methyl-5-phosphomethylpyrimidine phosphotransferase | 2-Methyl-4-amino-5-hydroxymethylpyrimidine diphosphate + ADP ⇌ ATP + 4-amino-2-methyl-5-phosphonatomethylpyrimidine(2-) | intracellular | 2.7.4.7 | BMWSH_4680 | -
MNXR55960_i: 2-methyl-4-amino-5-hydroxymethylpyrimidine-diphosphate:4-methyl-5-(2-phosphoethyl)-thiazole 2-methyl-4-aminopyridine-5-methenyltransferase | H(+) + 2-Methyl-4-amino-5-hydroxymethylpyrimidine diphosphate + 4-methyl-5-(2-phosphonatooxyethyl)thiazole(2-) ⇌ diphosphate(3-) + thiamine(1+) monophosphate(2-) | intracellular | 2.5.1.3 | BMWSH_3087 | -
MNXR1819_i: 1-Deoxy-D-xylulose-5-phosphate pyruvate-lyase (carboxylating) | H(+) + pyruvate + D-glyceraldehyde 3-phosphate ⇌ CO(2) + 1-deoxy-D-xylulose 5-phosphate(2-) | intracellular | 2.2.1.7 | BMWSH_0780 | -

Genes: BMWSH_0996, BMWSH_3107, BMWSH_4357, BMWSH_4684, BMWSH_0446, BMWSH_0281, BMWSH_0445, BMWSH_0598, BMWSH_0627, BMWSH_4796, BMWSH_3088, BMWSH_4680, BMWSH_3087, BMWSH_0780